Glutathione metabolism in Escherichia coli P0299917 7
Subsystem of AGORA2 Escherichia coli P0299917 7, a genome-scale metabolic model of Escherichia coli P0299917 7, version 2.01. It holds 8 reactions and 14 genes.

1. (5-Glutamyl)-peptide:amino-acid 5-glutamyltransferase (5GLUP5T1), EC 2.3.2.2
   L-3-Cyanoalanine + L-glutamate + H+ <=> gamma-Glutamyl-beta-cyanoalanine + H2O  (cytosol)
   Genes: ECP02999177_RS19050
   MetaNetX MNXR74185

2. (5-Glutamyl)-peptide:amino-acid 5-glutamyltransferase (5GLUP5T2), EC 2.3.2.2
   L-3-Cyanoalanine + L-glutamate + 2 H+ => gamma-Glutamyl-3-aminopropiononitrile + CO2 + H2O  (cytosol)
   Genes: ECP02999177_RS19050
   MetaNetX MNXR79647

3. Alanyl Aminopeptidase (Cys-Gly) (AMPTASECG), EC 3.4.11.1, 3.4.11.2, 3.4.11.23, 3.4.13.-, 3.4.13.18
   L-cysteinylglycine + H2O => L-cysteine + Glycine  (cytosol)
   Genes: ECP02999177_RS00825 or ECP02999177_RS23695 or ECP02999177_RS13465 or ECP02999177_RS05575 or ECP02999177_RS01160 or ECP02999177_RS04810 or (ECP02999177_RS14160 or ECP02999177_RS26650) or (ECP02999177_RS24480 or ECP02999177_RS04810)
   Rhea 28786; KEGG R00899; MetaNetX MNXR95828

4. Gamma-Glutamylcysteine Synthetase (GLUCYS), EC 6.3.2.2
   ATP + L-cysteine + L-glutamate => ADP + gamma-L-Glutamyl-L-cysteine + H+ + phosphate  (cytosol)
   Genes: ECP02999177_RS14915
   Rhea 13288; KEGG R00894; MetaNetX MNXR100074

5. Glutathione Synthetase (GTHS), EC 6.3.2.3
   ATP + gamma-L-Glutamyl-L-cysteine + Glycine => ADP + Reduced glutathione + H+ + phosphate  (cytosol)
   Genes: ECP02999177_RS16430
   Rhea 13560; KEGG R00497; MetaNetX MNXR100450

6. Glutathione Peroxidase (GTHP), EC 1.11.1.9
   2 Reduced glutathione + Hydrogen peroxide => Oxidized glutathione + 2 H2O  (cytosol)
   Genes: ECP02999177_RS09930
   MetaNetX MNXR2828

7. glutathione disulfide reductase (GTHRD), EC 1.8.1.7
   2 Reduced glutathione + NADP+ <=> Oxidized glutathione + H+ + NADPH  (cytosol)
   Genes: ECP02999177_RS19470
   MetaNetX MNXR2826

8. Gamma-glutamyltransferase (GGTA), EC 2.3.2.2
   L-cysteinylglycine + L-glutamate => Reduced glutathione + H2O  (cytosol)
   Genes: ECP02999177_RS19050
   MetaNetX MNXR31648

Genes: ECP02999177_RS19050, ECP02999177_RS00825, ECP02999177_RS23695, ECP02999177_RS13465, ECP02999177_RS05575, ECP02999177_RS01160, ECP02999177_RS04810, ECP02999177_RS14160, ECP02999177_RS26650, ECP02999177_RS24480, ECP02999177_RS14915, ECP02999177_RS09930, ECP02999177_RS19470, ECP02999177_RS16430